AGORA2 Staphylococcus aureus subsp aureus H29: NAD metabolism
Organism: Staphylococcus aureus subsp aureus H29
10 reactions and 8 genes.

1. NAD Kinase (NADK), EC 2.7.1.23
   ATP + Nicotinamide adenine dinucleotide → ADP + proton + Nicotinamide adenine dinucleotide phosphate  (cytosol)
   Genes: D835_RS0115090

2. NAD kinase (dTTP) (NADK2), EC 2.7.1.23
   dTTP + Nicotinamide adenine dinucleotide → dTDP + proton + Nicotinamide adenine dinucleotide phosphate  (cytosol)
   Genes: D835_RS0115090

3. Purine-Nucleoside Phosphorylase (PNP), EC 2.4.2.-, 2.4.2.1
   hydrogenphosphate + N-Ribosylnicotinamide ⇌ proton + Nicotinamide + alpha-D-Ribose 1-phosphate  (cytosol)
   Genes: D835_RS0109790 or D835_RS0113675

4. nicotinamidase (NNAM), EC 3.5.1.19
   Water + Nicotinamide → Nicotinate + Ammonium  (cytosol)
   Genes: D835_RS0101425

5. NAPRTase (NAPRT), EC 2.4.2.11
   proton + Nicotinate + 5-Phospho-alpha-D-ribose 1-diphosphate → Nicotinate D-ribonucleotide + Diphosphate  (cytosol)
   Genes: D835_RS0101455

6. Nicotinate-Nucleotide Adenylyltransferase (NNATr), EC 2.7.7.1, 2.7.7.18
   ATP + proton + Nicotinate D-ribonucleotide → Deamino-NAD+ + Diphosphate  (cytosol)
   Genes: 1258575.3.2484_4.peg

7. NAD synthase (nh3) (NADS1), EC 6.3.1.5, 6.3.5.1
   ATP + Deamino-NAD+ + Ammonium → AMP + proton + Nicotinamide adenine dinucleotide + Diphosphate  (cytosol)
   Genes: 1258575.3.267.peg

8. Nicotinate-nucleotide dimethylbenzimidazole phosphoribosyltransferase (NNDMBRT), EC 2.4.2.21
   5,6-Dimethylbenzimidazole + Nicotinate D-ribonucleotide → N1-(5-Phospho-alpha-D-ribosyl)-5,6-dimethylbenzimidazole + proton + Nicotinate  (cytosol)

9. nucleotide phosphatase (NP1_r), EC 2.4.2.1
   proton + Nicotinate + alpha-D-Ribose 1-phosphate ⇌ Nicotinate D-ribonucleoside + hydrogenphosphate  (cytosol)
   Genes: D835_RS0113675 or D835_RS0109790

10. Nicotinate D-Ribonucleotide Phosphohydrolase (NT5C), EC 3.1.3.-, 3.1.3.5
   Water + Nicotinate D-ribonucleotide → Nicotinate D-ribonucleoside + hydrogenphosphate  (cytosol)
   Genes: D835_RS0103000